One subsystem of metaCyc (sthiele/pyasp), a genome-scale metabolic model of an organism or community that the file does not name: 3 reactions.
The model file names no subsystems; reactions are grouped by the subsystem or pathway that their identifiers have in BiGG, VMH, KEGG or MetaCyc, so a group may be only a fragment of its pathway.

reaction | equation | compartment | EC | gene rule | PMID
GDP-D-mannose:NAD+ 6-oxidoreductase | GDP-alpha-D-mannose: C16H23N5O16P2 + 2 NAD+: C21H26N7O14P2 + H2O: H2O ⇌ 3 H+: H + GDP-mannuronate: C16H20N5O17P2 + 2 NADH: C21H27N7O14P2 | CCO-CYTOSOL | - | - | -
RXN-9839 | GDP-mannuronate: C16H20N5O17P2 + GDP-guluronate: C16H24N5O17P2 ⇌ alginate: C14H20O13 | CCO-CYTOSOL | - | - | -
GDP-D-mannuronate:alginate D-mannuronyltransferase | alginate: C14H20O13 + GDP-mannuronate: C16H20N5O17P2 ⇌ H+: H + (alginate)n+1: C20H27O19 + GDP: C10H12N5O11P2 | CCO-CYTOSOL | - | - | -

Subsystem: alginate biosynthesis I (algal)